Lysine biosynthesis in an organism or community that the file does not name
Subsystem of bin3.fa_assembly.RAST.mdl (vicru93/Community-scale-metabolic-modelling-in-AD), a genome-scale metabolic model of an organism or community that the file does not name. It holds 13 reactions and 19 genes.
The model file names no subsystems; reactions are grouped by the subsystem or pathway that their identifiers have in BiGG, VMH, KEGG or MetaCyc, so a group may be only a fragment of its pathway.

1. (1R,2S)-1-hydroxybutane-1,2,4-tricarboxylate:NAD+ oxidoreductase (decarboxylating), EC 1.1.1.286, 1.1.1.87
   NAD + Homoisocitrate → NADH + CO2 + 2-Oxoadipate  (cytosol)
   Genes: bin3.fa_assembly.RAST.CDS.2259 and bin3.fa_assembly.RAST.CDS.2259_mRNA

2. meso-2,6-diaminoheptanedioate carboxy-lyase (L-lysine-forming), EC 4.1.1.20
   H+ + meso-2,6-Diaminopimelate → CO2 + L-Lysine  (cytosol)
   Genes: bin3.fa_assembly.RAST.CDS.58 and bin3.fa_assembly.RAST.CDS.58_mRNA and bin3.fa_assembly.RAST.CDS.2654_mRNA and bin3.fa_assembly.RAST.CDS.2654

3. (2R,3R)-3-methylornithine synthase, EC 5.4.99.58
   L-Lysine ⇌ (2R,3R)-2,5-diammonio-3-methylpentanoate  (cytosol)
   Genes: bin3.fa_assembly.RAST.CDS.805 and bin3.fa_assembly.RAST.CDS.805_mRNA

4. Homoisocitrate hydro-lyase, EC 4.2.1.36, 4.2.1.114
   Homoisocitrate ⇌ H2O + cis-Homoaconitate  (cytosol)
   Genes: bin3.fa_assembly.RAST.CDS.2020_mRNA and bin3.fa_assembly.RAST.CDS.2020 and bin3.fa_assembly.RAST.CDS.2256_mRNA and bin3.fa_assembly.RAST.CDS.2256

5. 2-Hydroxybutane-1,2,4-tricarboxylate hydro-lyase, EC 4.2.1.114
   Homocitrate ⇌ H2O + cis-Homoaconitate  (cytosol)
   Genes: bin3.fa_assembly.RAST.CDS.2020_mRNA and bin3.fa_assembly.RAST.CDS.2020 and bin3.fa_assembly.RAST.CDS.2256_mRNA and bin3.fa_assembly.RAST.CDS.2256

6. LL-2,6-diaminoheptanedioate:2-oxoglutarate aminotransferase, EC 2.6.1.83
   2-Oxoglutarate + LL-2,6-Diaminopimelate → H2O + L-Glutamate + H+ + tetrahydrodipicolinate  (cytosol)
   Genes: bin3.fa_assembly.RAST.CDS.722

7. 2,3,4,5-Tetrahydrodipicolinate:NADP+ oxidoreductase, EC 1.3.1.26
   NADP + tetrahydrodipicolinate ⇌ NADPH + H+ + Dihydrodipicolinate  (cytosol)
   Genes: bin3.fa_assembly.RAST.CDS.585 and bin3.fa_assembly.RAST.CDS.585_mRNA

8. 2,3,4,5-tetrahydrodipicolinate:NADP+ 4-oxidoreductase
   H2O + NADP + tetrahydrodipicolinate ⇌ NADPH + H+ + (2S,4S)-4-Hydroxy-2,3,4,5-tetrahydrodipicolinate  (cytosol)
   Genes: bin3.fa_assembly.RAST.CDS.585 and bin3.fa_assembly.RAST.CDS.585_mRNA

9. 2,3,4,5-tetrahydrodipicolinate:NAD+ 4-oxidoreductase, EC 1.17.1.8
   H2O + NAD + tetrahydrodipicolinate ⇌ NADH + H+ + (2S,4S)-4-Hydroxy-2,3,4,5-tetrahydrodipicolinate  (cytosol)
   Genes: bin3.fa_assembly.RAST.CDS.585 and bin3.fa_assembly.RAST.CDS.585_mRNA

10. L-aspartate-4-semialdehyde hydro-lyase [adding pyruvate and cyclizing; (2S,4S)-4-hydroxy-2,3,4,5-tetrahydrodipicolinate-forming], EC 4.3.3.7
   Pyruvate + L-Aspartate4-semialdehyde → H2O + H+ + (2S,4S)-4-Hydroxy-2,3,4,5-tetrahydrodipicolinate  (cytosol)
   Genes: bin3.fa_assembly.RAST.CDS.584_mRNA and bin3.fa_assembly.RAST.CDS.584

11. [c0]
   H2O + NAD + (2R,3R)-3-Methylornithinyl-N6-lysine ⇌ NADH + NH3 + H+ + (2R,3R)-3-methylglutamyl-5-semialdehyde-N6-lysine  (cytosol)
   Genes: bin3.fa_assembly.RAST.CDS.807_mRNA and bin3.fa_assembly.RAST.CDS.807

12. rxn03012, EC 3.5.99.-
   L-2-Amino-6-oxopimelate → H2O + H+ + tetrahydrodipicolinate  (cytosol)

13. acetyl-CoA:2-oxoglutarate C-acetyltransferase (thioester-hydrolysing, carboxymethyl forming), EC 2.3.3.14, 4.1.3.21
   H2O + Acetyl-CoA + 2-Oxoglutarate → CoA + H+ + Homocitrate  (cytosol)